One subsystem of Model Exported from COBRA Toolbox (emilpaulitz/PCM), a genome-scale metabolic model of an organism or community that the file does not name: 12 reactions and 4 genes.

- [FA0705] CoA 2:0 [Acetyl coenzyme A] + Propanoyl-CoA → 2-Methylacetoacetyl-CoA + CoA in the chloroplast. acetyl-CoA:propanoyl-CoA 2-C-acetyltransferase;, no gene assigned. Evidence and GPR from Uniprot or BRENDA
- 2-Methylacetoacetyl-CoA + CoA → [FA0705] CoA 2:0 [Acetyl coenzyme A] + Propanoyl-CoA in the chloroplast. acetyl-CoA:propanoyl-CoA 2-C-acetyltransferase; (reversible), no gene assigned. Evidence and GPR from Uniprot or BRENDA
- alpha-Ketoglutarate, 2-Oxoglutarate + H+, proton + L-Isoleucine → Glutamate + (S)-3-Methyl-2-oxopentanoic acid in the chloroplast. L-Isoleucine:2-oxoglutarate aminotransferase (EC 2.6.1.42), encoded by ATKyr_1_3G45010.
- Glutamate + (S)-3-Methyl-2-oxopentanoic acid → alpha-Ketoglutarate, 2-Oxoglutarate + H+, proton + L-Isoleucine in the chloroplast. L-Isoleucine:2-oxoglutarate aminotransferase (reversible) (EC 2.6.1.42), encoded by ATKyr_1_3G45010.
- 3 H+, proton + (S)-3-Methyl-2-oxopentanoic acid + CoA + NAD+ → NADH + (S)-2-Methylbutanoyl-CoA + CO2, carbon dioxide in the chloroplast. (S)-3-methyl-2-oxopentanoate:NAD+ 2-oxidoreductase (CoA-methylbutanoylating), encoded by ATKyr_1_CG10390. Evidence and GPR from Uniprot or BRENDA
- NADH + (S)-2-Methylbutanoyl-CoA + CO2, carbon dioxide → 3 H+, proton + (S)-3-Methyl-2-oxopentanoic acid + CoA + NAD+ in the chloroplast. (S)-3-methyl-2-oxopentanoate:NAD+ 2-oxidoreductase (CoA-methylbutanoylating) (reversible), encoded by ATKyr_1_CG10390. Evidence and GPR from Uniprot or BRENDA
- 3 H+, proton + (S)-3-Methyl-2-oxopentanoic acid + CoA + NAD+ → NADH + (S)-2-Methylbutanoyl-CoA + CO2, carbon dioxide in the chloroplast. (S)-3-methyl-2-oxopentanoate:NAD+ 2-oxidoreductase (CoA-methylbutanoylating), encoded by ATKyr_1_CG10510. Evidence and GPR from Uniprot or BRENDA
- NADH + (S)-2-Methylbutanoyl-CoA + CO2, carbon dioxide → 3 H+, proton + (S)-3-Methyl-2-oxopentanoic acid + CoA + NAD+ in the chloroplast. (S)-3-methyl-2-oxopentanoate:NAD+ 2-oxidoreductase (CoA-methylbutanoylating) (reversible), encoded by ATKyr_1_CG10510. Evidence and GPR from Uniprot or BRENDA
- 3 H+, proton + (S)-3-Methyl-2-oxopentanoic acid + CoA + NAD+ → NADH + (S)-2-Methylbutanoyl-CoA + CO2, carbon dioxide in the chloroplast. (S)-3-methyl-2-oxopentanoate:NAD+ 2-oxidoreductase (CoA-methylbutanoylating), encoded by ATKyr_1_CG10600. Evidence and GPR from Uniprot or BRENDA
- NADH + (S)-2-Methylbutanoyl-CoA + CO2, carbon dioxide → 3 H+, proton + (S)-3-Methyl-2-oxopentanoic acid + CoA + NAD+ in the chloroplast. (S)-3-methyl-2-oxopentanoate:NAD+ 2-oxidoreductase (CoA-methylbutanoylating) (reversible), encoded by ATKyr_1_CG10600. Evidence and GPR from Uniprot or BRENDA
- (2S,3S)-3-Hydroxy-2-methylbutanoyl-CoA → H2O, water + 2-Methylbut-2-enoyl-CoA in the chloroplast. (2S,3S)-3-hydroxy-2-methylbutanoyl-CoA hydro-liase, no gene assigned. Evidence and GPR from Uniprot or BRENDA
- H2O, water + 2-Methylbut-2-enoyl-CoA → (2S,3S)-3-Hydroxy-2-methylbutanoyl-CoA in the chloroplast. (2S,3S)-3-hydroxy-2-methylbutanoyl-CoA hydro-liase (reversible), no gene assigned. Evidence and GPR from Uniprot or BRENDA

Genes: ATKyr_1_3G45010, ATKyr_1_CG10390, ATKyr_1_CG10510, ATKyr_1_CG10600

Subsystem: MetaCyc:L-isoleucine degradation I